Glycerophospholipid metabolism in Achromobacter xylosoxidans
Subsystem of KBase model GCF_001457475.1, a genome-scale metabolic model of Achromobacter xylosoxidans. It holds 104 reactions and 15 genes.
The model file names no subsystems; reactions are grouped by the subsystem or pathway that their identifiers have in BiGG, VMH, KEGG or MetaCyc, so a group may be only a fragment of its pathway.

1. Lysophospholipase L1 (2-acylglycerophosphoethanolamine, n-C16:1) (periplasm), EC 3.1.1.5
   H2O + 1-Acyl-sn-glycero-3-phosphoethanolamine hexadec-9-enoyl <-> H+ + Glycerophosphoethanolamine + hexadecenoate  (cytosol)
   Genes: AT699_RS02315

2. Lysophospholipase L2 (2-acylglycerophosphoethanolamine, n-C12:0), EC 3.1.1.5
   H2O + 2-Acyl-sn-glycero-3-phosphoethanolamine dodecanoyl <-> H+ + Glycerophosphoethanolamine + ddca  (cytosol)
   Genes: AT699_RS02315

3. Lysophospholipase L1 (2-acylglycerophosphoethanolamine, n-C18:1) (periplasm), EC 3.1.1.5
   H2O + L-2-Lysophosphatidylethanolamine <-> H+ + Glycerophosphoethanolamine + octadecenoate  (cytosol)
   Genes: AT699_RS02315

4. Lysophospholipase L2 (2-acylglycerophosphoethanolamine, n-C16:0), EC 3.1.1.5
   H2O + 2-Acyl-sn-glycero-3-phosphoethanolamine (n-C16:0) <-> H+ + Palmitate + Glycerophosphoethanolamine  (cytosol)
   Genes: AT699_RS02315

5. Lysophospholipase L1 (2-acylglycerophosphotidate, n-C16:0) (periplasm), EC 3.1.1.5
   H2O + 1-hexadecanoyl-sn-glycerol 3-phosphate <-> 2 H+ + Glycerol-3-phosphate + Palmitate  (cytosol)
   Genes: AT699_RS02315

6. Lysophospholipase L2 (2-acylglycerophosphotidate, n-C12:0), EC 3.1.1.5
   H2O + 2-dodecanoyl-sn-glycerol 3-phosphate <-> 2 H+ + Glycerol-3-phosphate + ddca  (cytosol)
   Genes: AT699_RS02315

7. Lysophospholipase L1 (2-acylglycerophosphotidate, n-C12:0) (periplasm), EC 3.1.1.5
   H2O + 1-dodecanoyl-sn-glycerol 3-phosphate <-> H+ + Glycerol-3-phosphate + ddca  (cytosol)
   Genes: AT699_RS02315

8. Lysophospholipase L2 (2-acylglycerophosphotidate, n-C18:1), EC 3.1.1.5
   H2O + 2-octadec-11-enoyl-sn-glycerol 3-phosphate <-> 2 H+ + Glycerol-3-phosphate + octadecenoate  (cytosol)
   Genes: AT699_RS02315

9. Lysophospholipase L1 (2-acylglycerophosphotidate, n-C18:1) (periplasm), EC 3.1.1.5
   H2O + 1-octadec-11-enoyl-sn-glycerol 3-phosphate <-> 2 H+ + Glycerol-3-phosphate + octadecenoate  (cytosol)
   Genes: AT699_RS02315

10. sn-Glycerol-3-phosphate:NADP+ 2-oxidoreductase, EC 1.1.1.94
   NADP + Glycerol-3-phosphate <-> NADPH + H+ + Glycerone-phosphate  (cytosol)
   Genes: AT699_RS28905
   KEGG R00844

11. sn-Glycerol-3-phosphate:NAD+ 2-oxidoreductase, EC 1.1.1.8, 1.1.1.94
   NAD + Glycerol-3-phosphate <-> NADH + H+ + Glycerone-phosphate  (cytosol)
   Genes: AT699_RS28905
   KEGG R00842

12. sn-Glycerol-3-phosphate:(acceptor) 2-oxidoreductase, EC 1.1.5.3, 1.1.99.5
   FAD + H+ + Glycerol-3-phosphate <-> Glycerone-phosphate + FADH2  (cytosol)
   Genes: AT699_RS12725
   KEGG R00848

13. glycerol-3-phosphate acyltransferase (C18:0), EC 2.3.1.15
   H+ + Glycerol-3-phosphate + Octadecanoyl-ACP -> ACP + 1-octadecanoyl-sn-glycerol 3-phosphate  (cytosol)
   Genes: AT699_RS07180 and AT699_RS13010

14. Lysophospholipase L1 (2-acylglycerophosphotidate, n-C18:0) (periplasm), EC 3.1.1.5
   H2O + 1-octadecanoyl-sn-glycerol 3-phosphate <-> H+ + Glycerol-3-phosphate + ocdca  (cytosol)
   Genes: AT699_RS02315

15. Phosphatidylglycerol synthase (n-C16:0), EC 2.7.8.5
   Glycerol-3-phosphate + CDP-1,2-dihexadecanoylglycerol <-> CMP + Phosphatidylglycerophosphate dihexadecanoyl  (cytosol)
   Genes: AT699_RS22870

16. phosphatidylglycerol phosphate phosphatase (n-C16:0), EC 3.1.3.27
   H2O + Phosphatidylglycerophosphate dihexadecanoyl -> Phosphate + H+ + Phosphatidylglycerol dihexadecanoyl  (cytosol)
   Genes: AT699_RS26295 or AT699_RS06765

17. Phosphatidylglycerol synthase (n-C18:1), EC 2.7.8.5
   Glycerol-3-phosphate + CDP-1,2-dioctadec-11-enoylglycerol <-> CMP + Phosphatidylglycerophosphate dioctadec-11-enoyl  (cytosol)
   Genes: AT699_RS22870

18. phosphatidylglycerol phosphate phosphatase (n-C18:1), EC 3.1.3.27
   H2O + Phosphatidylglycerophosphate dioctadec-11-enoyl -> Phosphate + H+ + Phosphatidylglycerol dioctadec-11-enoyl  (cytosol)
   Genes: AT699_RS26295 or AT699_RS06765

19. Lysophospholipase L2 (2-acylglycerophosphotidate, n-C18:0), EC 3.1.1.5
   H2O + 2-octadecanoyl-sn-glycerol 3-phosphate <-> 2 H+ + Glycerol-3-phosphate + ocdca  (cytosol)
   Genes: AT699_RS02315

20. Lysophospholipase L2 (2-acylglycerophosphotidate, n-C16:1), EC 3.1.1.5
   H2O + 2-hexadec-9-enoyl-sn-glycerol 3-phosphate <-> 2 H+ + Glycerol-3-phosphate + hexadecenoate  (cytosol)
   Genes: AT699_RS02315

21. glycerol-3-phosphate acyltransferase (C12:0), EC 2.3.1.15
   Glycerol-3-phosphate + Dodecanoyl-ACP -> ACP + 1-dodecanoyl-sn-glycerol 3-phosphate  (cytosol)
   Genes: AT699_RS07180 and AT699_RS13010

22. 1-tetradecanoyl-sn-glycerol 3-phosphate O-acyltransferase (n-C12:0), EC 2.3.1.51
   H+ + Dodecanoyl-ACP + 1-dodecanoyl-sn-glycerol 3-phosphate -> ACP + 1,2-didodecanoyl-sn-glycerol 3-phosphate  (cytosol)
   Genes: AT699_RS04380 and AT699_RS03045

23. CDP-diacylglycerol synthetase (n-C12:0), EC 2.7.7.41
   CTP + 1,2-didodecanoyl-sn-glycerol 3-phosphate <-> PPi + H+ + CDP-1,2-didodecanoylglycerol  (cytosol)
   Genes: AT699_RS12335

24. Phosphatidylserine syntase (n-C12:0), EC 2.7.8.8
   L-Serine + CDP-1,2-didodecanoylglycerol -> CMP + 2 H+ + phosphatidylserine didodecanoyl  (cytosol)
   Genes: AT699_RS06340

25. Phosphatidylserine decarboxylase (n-C12:0), EC 4.1.1.65
   2 H+ + phosphatidylserine didodecanoyl <-> CO2 + phosphatidylethanolamine didodecanoyl  (cytosol)
   Genes: AT699_RS13730

26. Phosphatidylglycerol synthase (n-C12:0), EC 2.7.8.5
   Glycerol-3-phosphate + CDP-1,2-didodecanoylglycerol <-> CMP + Phosphatidylglycerophosphate didodecanoyl  (cytosol)
   Genes: AT699_RS22870

27. phosphatidylglycerol phosphate phosphatase (n-C14:0), EC 3.1.3.27
   H2O + Phosphatidylglycerophosphate didodecanoyl -> Phosphate + H+ + Phosphatidylglycerol didodecanoyl  (cytosol)
   Genes: AT699_RS26295 or AT699_RS06765

28. diacylglycerol kinase (n-C12:0), EC 2.7.1.107
   ATP + 1,2-Diacyl-sn-glycerol didodecanoyl <-> ADP + 1,2-didodecanoyl-sn-glycerol 3-phosphate  (cytosol)
   Genes: AT699_RS26275

29. Phosphatidylglycerol synthase (n-C18:0), EC 2.7.8.5
   Glycerol-3-phosphate + CDP-1,2-dioctadecanoylglycerol <-> CMP + Phosphatidylglycerophosphate dioctadecanoyl  (cytosol)
   Genes: AT699_RS22870

30. phosphatidylglycerol phosphate phosphatase (n-C18:0), EC 3.1.3.27
   H2O + Phosphatidylglycerophosphate dioctadecanoyl -> Phosphate + H+ + Phosphatidylglycerol dioctadecanoyl  (cytosol)
   Genes: AT699_RS26295 or AT699_RS06765

31. Lysophospholipase L2 (2-acylglycerophosphotidate, n-C16:0), EC 3.1.1.5
   H2O + 2-hexadecanoyl-sn-glycerol 3-phosphate <-> 2 H+ + Glycerol-3-phosphate + Palmitate  (cytosol)
   Genes: AT699_RS02315

32. glycerol-3-phosphate acyltransferase (C14:0), EC 2.3.1.15
   Glycerol-3-phosphate + Myristoyl-ACP -> ACP + 1-tetradecanoyl-sn-glycerol 3-phosphate  (cytosol)
   Genes: AT699_RS07180 and AT699_RS13010

33. 1-tetradecanoyl-sn-glycerol 3-phosphate O-acyltransferase (n-C14:0), EC 2.3.1.51
   H+ + Myristoyl-ACP + 1-tetradecanoyl-sn-glycerol 3-phosphate -> ACP + 1,2-ditetradecanoyl-sn-glycerol 3-phosphate  (cytosol)
   Genes: AT699_RS04380 and AT699_RS03045

34. CDP-diacylglycerol synthetase (n-C14:0), EC 2.7.7.41
   CTP + 1,2-ditetradecanoyl-sn-glycerol 3-phosphate <-> PPi + H+ + CDP-1,2-ditetradecanoylglycerol  (cytosol)
   Genes: AT699_RS12335

35. Phosphatidylserine syntase (n-C14:0), EC 2.7.8.8
   L-Serine + CDP-1,2-ditetradecanoylglycerol -> CMP + 2 H+ + phosphatidylserine ditetradecanoyl  (cytosol)
   Genes: AT699_RS06340

36. Phosphatidylserine decarboxylase (n-C14:0), EC 4.1.1.65
   2 H+ + phosphatidylserine ditetradecanoyl <-> CO2 + phosphatidylethanolamine ditetradecanoyl  (cytosol)
   Genes: AT699_RS13730

37. Phosphatidylglycerol synthase (n-C14:0), EC 2.7.8.5
   Glycerol-3-phosphate + CDP-1,2-ditetradecanoylglycerol <-> CMP + Phosphatidylglycerophosphate ditetradecanoyl  (cytosol)
   Genes: AT699_RS22870

38. phosphatidylglycerol phosphate phosphatase (n-C14:0), EC 3.1.3.27
   H2O + Phosphatidylglycerophosphate ditetradecanoyl -> Phosphate + H+ + Phosphatidylglycerol ditetradecanoyl  (cytosol)
   Genes: AT699_RS26295 or AT699_RS06765

39. diacylglycerol kinase (n-C14:0), EC 2.7.1.107
   ATP + 1,2-Diacyl-sn-glycerol ditetradecanoyl <-> ADP + 1,2-ditetradecanoyl-sn-glycerol 3-phosphate  (cytosol)
   Genes: AT699_RS26275

40. Lysophospholipase L1 (2-acylglycerophosphotidate, n-C14:0) (periplasm), EC 3.1.1.5
   H2O + 1-tetradecanoyl-sn-glycerol 3-phosphate <-> H+ + Glycerol-3-phosphate + Myristic acid  (cytosol)
   Genes: AT699_RS02315

41. glycerol-3-phosphate acyltransferase (C18:1), EC 2.3.1.15
   2 H+ + Glycerol-3-phosphate + Octadecenoyl-ACP -> ACP + 1-octadec-11-enoyl-sn-glycerol 3-phosphate  (cytosol)
   Genes: AT699_RS07180 and AT699_RS13010

42. 1-octadec-7-enoyl-sn-glycerol 3-phosphate O-acyltransferase (n-C18:1), EC 2.3.1.51
   H+ + Octadecenoyl-ACP + 1-octadec-11-enoyl-sn-glycerol 3-phosphate -> ACP + 1,2-dioctadec-11-enoyl-sn-glycerol 3-phosphate  (cytosol)
   Genes: AT699_RS04380 and AT699_RS03045

43. diacylglycerol kinase (n-C18:1), EC 2.7.1.107
   ATP + 1,2-Diacyl-sn-glycerol dioctadec-11-enoyl <-> ADP + 1,2-dioctadec-11-enoyl-sn-glycerol 3-phosphate  (cytosol)
   Genes: AT699_RS26275

44. CDP-diacylglycerol synthetase (n-C18:1), EC 2.7.7.41
   CTP + 1,2-dioctadec-11-enoyl-sn-glycerol 3-phosphate <-> PPi + H+ + CDP-1,2-dioctadec-11-enoylglycerol  (cytosol)
   Genes: AT699_RS12335

45. Phosphatidylserine syntase (n-C18:1), EC 2.7.8.8
   L-Serine + CDP-1,2-dioctadec-11-enoylglycerol -> CMP + 2 H+ + phosphatidylserine dioctadec-11-enoyl  (cytosol)
   Genes: AT699_RS06340

46. Phosphatidylserine decarboxylase (n-C18:1), EC 4.1.1.65
   2 H+ + phosphatidylserine dioctadec-11-enoyl <-> CO2 + phosphatidylethanolamine dioctadec-11-enoyl  (cytosol)
   Genes: AT699_RS13730

47. Phosphatidylglycerol synthase (n-C14:1), EC 2.7.8.5
   Glycerol-3-phosphate + CDP-1,2-ditetradec-7-enoylglycerol <-> CMP + Phosphatidylglycerophosphate ditetradec-7-enoyl  (cytosol)
   Genes: AT699_RS22870

48. phosphatidylglycerol phosphate phosphatase (n-C14:1), EC 3.1.3.27
   H2O + Phosphatidylglycerophosphate ditetradec-7-enoyl -> Phosphate + H+ + Phosphatidylglycerol ditetradec-7-enoyl  (cytosol)
   Genes: AT699_RS26295 or AT699_RS06765

49. Lysophospholipase L2 (2-acylglycerophosphotidate, n-C14:0), EC 3.1.1.5
   H2O + 2-tetradecanoyl-sn-glycerol 3-phosphate <-> 2 H+ + Glycerol-3-phosphate + Myristic acid  (cytosol)
   Genes: AT699_RS02315

50. glycerol-3-phosphate acyltransferase (C14:1), EC 2.3.1.15
   2 H+ + Glycerol-3-phosphate + Tetradecenoyl-ACP -> ACP + 1-tetradec-7-enoyl-sn-glycerol 3-phosphate  (cytosol)
   Genes: AT699_RS07180 and AT699_RS13010

51. Lysophospholipase L1 (2-acylglycerophosphotidate, n-C14:1) (periplasm), EC 3.1.1.5
   H2O + 1-tetradec-7-enoyl-sn-glycerol 3-phosphate -> 2 H+ + Glycerol-3-phosphate + tetradecenoate  (cytosol)
   Genes: AT699_RS02315

52. glycerol-3-phosphate acyltransferase (C16:1), EC 2.3.1.15
   2 H+ + Glycerol-3-phosphate + Hexadecenoyl-ACP -> ACP + 1-hexadec-9-enoyl-sn-glycerol 3-phosphate  (cytosol)
   Genes: AT699_RS07180 and AT699_RS13010

53. 1-hexadec-7-enoyl-sn-glycerol 3-phosphate O-acyltransferase (n-C16:1), EC 2.3.1.51
   H+ + Hexadecenoyl-ACP + 1-hexadec-9-enoyl-sn-glycerol 3-phosphate -> ACP + 1,2-dihexadec-9-enoyl-sn-glycerol 3-phosphate  (cytosol)
   Genes: AT699_RS04380 and AT699_RS03045

54. CDP-diacylglycerol synthetase (n-C16:1), EC 2.7.7.41
   CTP + 1,2-dihexadec-9-enoyl-sn-glycerol 3-phosphate <-> PPi + H+ + CDP-1,2-dihexadec-9-enoylglycerol  (cytosol)
   Genes: AT699_RS12335

55. Phosphatidylserine syntase (n-C16:1), EC 2.7.8.8
   L-Serine + CDP-1,2-dihexadec-9-enoylglycerol -> CMP + 2 H+ + phosphatidylserine dihexadec-9-enoyl  (cytosol)
   Genes: AT699_RS06340

56. Phosphatidylserine decarboxylase (n-C16:1), EC 4.1.1.65
   2 H+ + phosphatidylserine dihexadec-9-enoyl <-> CO2 + phosphatidylethanolamine dihexadec-9enoyl  (cytosol)
   Genes: AT699_RS13730

57. Phosphatidylglycerol synthase (n-C16:1), EC 2.7.8.5
   Glycerol-3-phosphate + CDP-1,2-dihexadec-9-enoylglycerol <-> CMP + Phosphatidylglycerophosphate dihexadec-9-enoyl  (cytosol)
   Genes: AT699_RS22870

58. phosphatidylglycerol phosphate phosphatase (n-C16:1), EC 3.1.3.27
   H2O + Phosphatidylglycerophosphate dihexadec-9-enoyl -> Phosphate + H+ + Phosphatidylglycerol dihexadec-9-enoyl  (cytosol)
   Genes: AT699_RS26295 or AT699_RS06765

59. diacylglycerol kinase (n-C16:1), EC 2.7.1.107
   ATP + 1,2-Diacyl-sn-glycerol dihexadec-9-enoyl <-> ADP + 1,2-dihexadec-9-enoyl-sn-glycerol 3-phosphate  (cytosol)
   Genes: AT699_RS26275

60. Lysophospholipase L1 (2-acylglycerophosphotidate, n-C16:1) (periplasm), EC 3.1.1.5
   H2O + 1-hexadec-9-enoyl-sn-glycerol 3-phosphate <-> 2 H+ + Glycerol-3-phosphate + hexadecenoate  (cytosol)
   Genes: AT699_RS02315

61. glycerol-3-phosphate acyltransferase (C16:0), EC 2.3.1.15
   2 H+ + Glycerol-3-phosphate + Palmitoyl-ACP -> ACP + 1-hexadecanoyl-sn-glycerol 3-phosphate  (cytosol)
   Genes: AT699_RS07180 and AT699_RS13010

62. 1-hexadecanoyl-sn-glycerol 3-phosphate O-acyltransferase (n-C16:0), EC 2.3.1.51
   H+ + Palmitoyl-ACP + 1-hexadecanoyl-sn-glycerol 3-phosphate -> ACP + 1,2-dihexadecanoyl-sn-glycerol 3-phosphate  (cytosol)
   Genes: AT699_RS04380 and AT699_RS03045

63. diacylglycerol kinase (n-C16:0), EC 2.7.1.107
   ATP + 1,2-Diacyl-sn-glycerol dihexadecanoyl <-> ADP + 1,2-dihexadecanoyl-sn-glycerol 3-phosphate  (cytosol)
   Genes: AT699_RS26275

64. CDP-diacylglycerol synthetase (n-C16:0), EC 2.7.7.41
   CTP + 1,2-dihexadecanoyl-sn-glycerol 3-phosphate <-> PPi + H+ + CDP-1,2-dihexadecanoylglycerol  (cytosol)
   Genes: AT699_RS12335

65. Phosphatidylserine syntase (n-C16:0), EC 2.7.8.8
   L-Serine + CDP-1,2-dihexadecanoylglycerol -> CMP + 2 H+ + phosphatidylserine dihexadecanoyl  (cytosol)
   Genes: AT699_RS06340

66. Phosphatidylserine decarboxylase (n-C16:0), EC 4.1.1.65
   2 H+ + phosphatidylserine dihexadecanoyl <-> CO2 + phosphatidylethanolamine dihexadecanoyl  (cytosol)
   Genes: AT699_RS13730

67. Lysophospholipase L1 (2-acylglycerophosphoglycerol, n-C16:1) (periplasm), EC 3.1.1.5
   H2O + 1-Acyl-sn-glycero-3-phosphoglycerol hexadec-9-enoyl <-> H+ + Glycerophosphoglycerol + hexadecenoate  (cytosol)
   Genes: AT699_RS02315

68. Glycerophosphodiester phosphodiesterase (Glycerophosphoglycerol), EC 3.1.4.46
   H2O + Glycerophosphoglycerol -> H+ + Glycerol-3-phosphate + Glycerol  (cytosol)
   Genes: AT699_RS13090

69. Lysophospholipase L2 (2-acylglycerophosphoglycerol, n-C12:0), EC 3.1.1.5
   H2O + 2-Acyl-sn-glycero-3-phosphoglycerol dodecanoyl <-> H+ + ddca + Glycerophosphoglycerol  (cytosol)
   Genes: AT699_RS02315

70. Lysophospholipase L1 (2-acylglycerophosphoethanolamine, n-C12:0) (periplasm), EC 3.1.1.5
   H2O + 1-Acyl-sn-glycero-3-phosphoethanolamine dodecanoyl <-> H+ + Glycerophosphoethanolamine + ddca  (cytosol)
   Genes: AT699_RS02315

71. Lysophospholipase L2 (2-acylglycerophosphoethanolamine, n-C18:1), EC 3.1.1.5
   H2O + 2-Acyl-sn-glycero-3-phosphoethanolamine octadec-11-enoyl <-> H+ + Glycerophosphoethanolamine + octadecenoate  (cytosol)
   Genes: AT699_RS02315

72. Lysophospholipase L2 (2-acylglycerophosphoethanolamine, n-C14:0), EC 3.1.1.5
   H2O + 2-Acyl-sn-glycero-3-phosphoethanolamine tetradecanoyl <-> H+ + Glycerophosphoethanolamine + Myristic acid  (cytosol)
   Genes: AT699_RS02315

73. Lysophospholipase L2 (2-acylglycerophosphoethanolamine, n-C18:0), EC 3.1.1.5
   H2O + 2-Acyl-sn-glycero-3-phosphoethanolamine (n-C18:0) <-> H+ + Glycerophosphoethanolamine + ocdca  (cytosol)
   Genes: AT699_RS02315

74. Lysophospholipase L1 (2-acylglycerophosphoethanolamine, n-C14:0) (periplasm), EC 3.1.1.5
   H2O + 1-Acyl-sn-glycero-3-phosphoethanolamine tetradecanoyl <-> H+ + Glycerophosphoethanolamine + Myristic acid  (cytosol)
   Genes: AT699_RS02315

75. sn-Glycero-3-phosphoethanolamine glycerophosphohydrolase, EC 3.1.4.2, 3.1.4.46
   H2O + Glycerophosphoethanolamine -> H+ + Glycerol-3-phosphate + Aminoethanol  (cytosol)
   Genes: AT699_RS13090
   KEGG R01470

76. Lysophospholipase L1 (2-acylglycerophosphoethanolamine, n-C16:0) (periplasm), EC 3.1.1.5
   H2O + 1-Acyl-sn-glycero-3-phosphoethanolamine hexadecanoyl <-> H+ + Palmitate + Glycerophosphoethanolamine  (cytosol)
   Genes: AT699_RS02315

77. Lysophospholipase L1 (2-acylglycerophosphoglycerol, n-C16:0) (periplasm), EC 3.1.1.5
   H2O + 1-Acyl-sn-glycero-3-phosphoglycerol hexadecanoyl <-> H+ + Palmitate + Glycerophosphoglycerol  (cytosol)
   Genes: AT699_RS02315

78. Lysophospholipase L2 (2-acylglycerophosphoglycerol, n-C16:0), EC 3.1.1.5
   H2O + 2-Acyl-sn-glycero-3-phosphoglycerol hexadecanoyl <-> H+ + Palmitate + Glycerophosphoglycerol  (cytosol)
   Genes: AT699_RS02315

79. Lysophospholipase L1 (2-acylglycerophosphoglycerol, n-C18:0) (periplasm), EC 3.1.1.5
   H2O + 1-Acyl-sn-glycero-3-phosphoglycerol octadecanoyl <-> H+ + ocdca + Glycerophosphoglycerol  (cytosol)
   Genes: AT699_RS02315

80. Lysophospholipase L2 (2-acylglycerophosphoglycerol, n-C18:0), EC 3.1.1.5
   H2O + 2-Acyl-sn-glycero-3-phosphoglycerol octadecanoyl <-> H+ + ocdca + Glycerophosphoglycerol  (cytosol)
   Genes: AT699_RS02315

81. Lysophospholipase L1 (2-acylglycerophosphoglycerol, n-C14:1) (periplasm), EC 3.1.1.5
   H2O + 1-Acyl-sn-glycero-3-phosphoglycerol tetradec-7-enoyl <-> H+ + Glycerophosphoglycerol + tetradecenoate  (cytosol)
   Genes: AT699_RS02315

82. Lysophospholipase L2 (2-acylglycerophosphoglycerol, n-C14:0), EC 3.1.1.5
   H2O + 2-Acyl-sn-glycero-3-phosphoglycerol tetradecanoyl <-> H+ + Glycerophosphoglycerol + Myristic acid  (cytosol)
   Genes: AT699_RS02315

83. Lysophospholipase L2 (2-acylglycerophosphoglycerol, n-C18:1), EC 3.1.1.5
   H2O + 2-Acyl-sn-glycero-3-phosphoglycerol octadec-11-enoyl <-> H+ + Glycerophosphoglycerol + octadecenoate  (cytosol)
   Genes: AT699_RS02315

84. Lysophospholipase L1 (2-acylglycerophosphoglycerol, n-C12:0) (periplasm), EC 3.1.1.5
   H2O + 1-Acyl-sn-glycero-3-phosphoglycerol dodecanoyl <-> H+ + ddca + Glycerophosphoglycerol  (cytosol)
   Genes: AT699_RS02315

85. Lysophospholipase L1 (2-acylglycerophosphoglycerol, n-C14:0) (periplasm), EC 3.1.1.5
   H2O + 1-Acyl-sn-glycero-3-phosphoglycerol tetradecanoyl <-> H+ + Glycerophosphoglycerol + Myristic acid  (cytosol)
   Genes: AT699_RS02315

86. Lysophospholipase L1 (2-acylglycerophosphoglycerol, n-C18:1) (periplasm), EC 3.1.1.5
   H2O + 1-Acyl-sn-glycero-3-phosphoglycerol octadec-11-enoyl <-> H+ + Glycerophosphoglycerol + octadecenoate  (cytosol)
   Genes: AT699_RS02315

87. Lysophospholipase L2 (2-acylglycerophosphoglycerol, n-C16:1), EC 3.1.1.5
   H2O + 2-Acyl-sn-glycero-3-phosphoglycerol hexadec-9-enoyl <-> H+ + Glycerophosphoglycerol + hexadecenoate  (cytosol)
   Genes: AT699_RS02315

88. Lysophospholipase L2 (2-acylglycerophosphoethanolamine, n-C16:1), EC 3.1.1.5
   H2O + 2-Acyl-sn-glycero-3-phosphoethanolamine hexadec-9-enoyl <-> H+ + Glycerophosphoethanolamine + hexadecenoate  (cytosol)
   Genes: AT699_RS02315

89. Lysophospholipase L1 (2-acylglycerophosphoethanolamine, n-C14:1) (periplasm), EC 3.1.1.5
   H2O + 1-Acyl-sn-glycero-3-phosphoethanolamine tetradec-7-enoyl <-> H+ + Glycerophosphoethanolamine + tetradecenoate  (cytosol)
   Genes: AT699_RS02315

90. 1-tetradec-7-enoyl-sn-glycerol 3-phosphate O-acyltransferase (n-C14:1), EC 2.3.1.51
   H+ + Tetradecenoyl-ACP + 1-tetradec-7-enoyl-sn-glycerol 3-phosphate -> ACP + 1,2-ditetradec-7-enoyl-sn-glycerol 3-phosphate  (cytosol)
   Genes: AT699_RS04380 and AT699_RS03045

91. diacylglycerol kinase (n-C14:1), EC 2.7.1.107
   ATP + 1,2-Diacyl-sn-glycerol ditetradec-7-enoyl <-> ADP + 1,2-ditetradec-7-enoyl-sn-glycerol 3-phosphate  (cytosol)
   Genes: AT699_RS26275

92. CDP-diacylglycerol synthetase (n-C14:1), EC 2.7.7.41
   CTP + 1,2-ditetradec-7-enoyl-sn-glycerol 3-phosphate <-> PPi + H+ + CDP-1,2-ditetradec-7-enoylglycerol  (cytosol)
   Genes: AT699_RS12335

93. Phosphatidylserine syntase (n-C14:1), EC 2.7.8.8
   L-Serine + CDP-1,2-ditetradec-7-enoylglycerol -> CMP + 2 H+ + phosphatidylserine ditetradec-7-enoyl  (cytosol)
   Genes: AT699_RS06340

94. Phosphatidylserine decarboxylase (n-C14:1), EC 4.1.1.65
   2 H+ + phosphatidylserine ditetradec-7-enoyl <-> CO2 + phosphatidylethanolamine ditetradec-7-enoyl  (cytosol)
   Genes: AT699_RS13730

95. 1-octadecanoyl-sn-glycerol 3-phosphate O-acyltransferase (n-C18:0), EC 2.3.1.51
   2 H+ + Octadecanoyl-ACP + 1-octadecanoyl-sn-glycerol 3-phosphate -> ACP + 1,2-dioctadecanoyl-sn-glycerol 3-phosphate  (cytosol)
   Genes: AT699_RS04380 and AT699_RS03045

96. CDP-diacylglycerol synthetase (n-C18:0), EC 2.7.7.41
   CTP + 1,2-dioctadecanoyl-sn-glycerol 3-phosphate <-> PPi + H+ + CDP-1,2-dioctadecanoylglycerol  (cytosol)
   Genes: AT699_RS12335

97. Phosphatidylserine syntase (n-C18:0), EC 2.7.8.8
   L-Serine + CDP-1,2-dioctadecanoylglycerol -> CMP + 2 H+ + phosphatidylserine dioctadecanoyl  (cytosol)
   Genes: AT699_RS06340

98. Phosphatidylserine decarboxylase (n-C18:0), EC 4.1.1.65
   2 H+ + phosphatidylserine dioctadecanoyl <-> CO2 + phosphatidylethanolamine dioctadecanoyl  (cytosol)
   Genes: AT699_RS13730

99. diacylglycerol kinase (n-C18:0), EC 2.7.1.107
   ATP + 1,2-Diacyl-sn-glycerol dioctadecanoyl <-> ADP + 1,2-dioctadecanoyl-sn-glycerol 3-phosphate  (cytosol)
   Genes: AT699_RS26275

100. sn-Glycero-3-phosphocholine glycerophosphohydrolase, EC 3.1.4.2, 3.1.4.46
   H2O + Glycerophosphocholine -> H+ + Glycerol-3-phosphate + Choline  (cytosol)
   Genes: AT699_RS13090
   KEGG R01030

101. Lysophospholipase L2 (2-acylglycerophosphoglycerol, n-C14:1), EC 3.1.1.5
   H2O + 2-Acyl-sn-glycero-3-phosphoglycerol tetradec-7-enoyl -> H+ + Glycerophosphoglycerol + tetradecenoate  (cytosol)
   Genes: AT699_RS02315

102. Lysophospholipase L2 (2-acylglycerophosphoethanolamine, n-C14:1), EC 3.1.1.5
   H2O + 2-Acyl-sn-glycero-3-phosphoethanolamine tetradec-7-enoyl -> H+ + Glycerophosphoethanolamine + tetradecenoate  (cytosol)
   Genes: AT699_RS02315

103. Lysophospholipase L1 (2-acylglycerophosphoethanolamine, n-C18:0) (periplasm), EC 3.1.1.5
   H2O + H+ + L-2-Lysophosphatidylethanolamine -> Glycerophosphoethanolamine + ocdca  (cytosol)
   Genes: AT699_RS02315

104. Lysophospholipase L2 (2-acylglycerophosphotidate, n-C14:1), EC 3.1.1.5
   H2O + 2-tetradec-7-enoyl-sn-glycerol 3-phosphate -> 2 H+ + Glycerol-3-phosphate + tetradecenoate  (cytosol)
   Genes: AT699_RS02315